Arginine and proline metabolism in Leptospira interrogans serovar Icterohaemorrhagiae
Subsystem of 90062.4 (emmamglass/PATHGENN), a genome-scale metabolic model of Leptospira interrogans serovar Icterohaemorrhagiae. It holds 20 reactions and 27 genes.
The model file names no subsystems; reactions are grouped by the subsystem or pathway that their identifiers have in BiGG, VMH, KEGG or MetaCyc, so a group may be only a fragment of its pathway.
Gene identifiers with a prefix, such as lil:LA_2153, appear to be sequence matches in KEGG and can belong to other species.

1. 2-N-acetyl-L-ornithine:2-oxoglutarate 5-aminotransferase, EC 2.6.1.11
   2-Oxoglutarate + N-Acetylornithine <-> 2-Acetamido-5-oxopentanoate + L-Glutamate  (cytosol)
   Genes: lil:LA_2153

2. Amino-Acid N-Acetyltransferase, EC 2.3.1.1
   Acetyl-CoA + L-Glutamate -> N-Acetyl-L-glutamate + CoA + H+  (cytosol)
   Genes: lis:LIL_12802 or cga:Celgi_2410 or pmx:PERMA_1160 or lic:LIC_13271

3. ACETYLGLUTKIN-RXN, EC 2.7.2.8
   ATP + N-Acetyl-L-glutamate <-> ADP + n-acetylglutamyl-phosphate  (cytosol)
   Genes: lic:LIC_11308 or lil:LB_114

4. N-Acetyl-G-Glutamyl-Phosphate Reductase, Irreversible, Mitochondrial, EC 1.2.1.38
   n-acetylglutamyl-phosphate + NADPH + H+ <-> NADP + Phosphate + 2-Acetamido-5-oxopentanoate  (cytosol)
   Genes: lis:LIL_11870

5. 2-N-acetyl-L-ornithine:L-glutamate N-acetyltransferase, EC 2.3.1.35
   L-Glutamate + N-Acetylornithine <-> Ornithine + N-Acetyl-L-glutamate  (cytosol)
   Genes: lic:LIC_13271

6. Carbamoyl-phosphate:L-ornithine carbamoyltransferase, EC 2.1.3.3
   Ornithine + Carbamoylphosphate -> Citrulline + Phosphate + H+  (cytosol)
   Genes: rgn:RGna_12855 or lil:LA_2840

7. Ornithine Decarboxylase, EC 4.1.1.17
   Ornithine + H+ -> CO2 + Putrescine  (cytosol)
   Genes: nsh:GXM_10276

8. L-erythro-4-Hydroxyglutamate:2-oxoglutarate aminotransferase, EC 2.6.1.1, 2.6.1.23
   (2S,4R)-2-amino-4-hydroxypentanedioate + 2-Oxoglutarate <-> (2R)-2-hydroxy-4-oxopentanedioate + L-Glutamate  (cytosol)
   Genes: kst:KSMBR1_2855 or pmut:DPM13_18890 or pho:PH0771 or lic:LIC_11790

9. ATP-L-glutamate 5-phosphotransferase, EC 2.7.2.11
   ATP + L-Glutamate <-> ADP + L-Glutamyl 5-phosphate  (cytosol)
   Genes: lil:LA_0853

10. Glutamate-5-Semialdehyde Dehydrogenase, Glyoxysome, EC 1.2.1.41
   L-Glutamyl 5-phosphate + NADPH + H+ -> L-Glutamate5-semialdehyde + NADP + Phosphate  (cytosol)
   Genes: lis:LIL_12861

11. 1-pyrroline-5-carboxylate reductase, EC 1.5.1.2
   L-Proline + NADP <-> 1-Pyrroline-5-carboxylate + NADPH + 2 H+  (cytosol)
   Genes: aka:TKWG_11425 or lil:LA_1481

12. 1-pyrroline-5-carboxylate reductase, EC 1.5.1.2
   NAD + L-Proline <-> NADH + 2 H+ + 1-Pyrroline-5-carboxylate  (cytosol)
   Genes: aka:TKWG_11425 or lil:LA_1481

13. HPROa, EC 1.5.1.2
   trans-4-Hydroxy-L-proline + NAD <-> 3-Hydroxy-L-1-pyrroline-5-carboxylate + NADH + 2 H+  (cytosol)
   Genes: aka:TKWG_11425 or lil:LA_1481

14. L-hydroxyproline dehydrogenase (NADP), EC 1.5.1.2
   NADP + trans-4-Hydroxy-L-proline <-> NADPH + 2 H+ + 3-Hydroxy-L-1-pyrroline-5-carboxylate  (cytosol)
   Genes: aka:TKWG_11425 or lil:LA_1481

15. Creatinine iminohydrolase, EC 3.5.4.1, 3.5.4.21
   Creatinine + H2O + H+ <-> N-Methylhydantoin + NH3  (cytosol)
   Genes: lil:LA_4330

16. 4-Aminobutyraldehyde:NAD+ oxidoreductase, EC 1.2.1.3
   4-Aminobutanal + H2O + NADP <-> GABA + NADPH + 2 H+  (cytosol)
   Genes: lic:LIC_12761 or sld:T261_0279

17. 1-pyrroline dehydrogenase, EC 1.2.1.-, 1.2.1.19, 1.2.1.3
   H2O + NAD + 4-Aminobutanal <-> NADH + 2 H+ + GABA  (cytosol)
   Genes: lic:LIC_12761 or sld:T261_0279

18. N-Acetylputrescine:oxygen, EC 1.4.3.4
   N-Acetylputrescine + H2O + O2 -> NH3 + H2O2 + N4-Acetylaminobutanal  (cytosol)
   Genes: cthe:Chro_2389 or grs:C7S20_17155

19. N4-Acetylaminobutanal:NAD+ oxidoreductase, EC 1.2.1.3
   N4-Acetylaminobutanal + H2O + NAD <-> 4-Acetamidobutanoate + NADH + 2 H+  (cytosol)
   Genes: lic:LIC_12761 or sld:T261_0279

20. 4-Guanidinobutanamide amidohydrolase, EC 3.5.1.4
   4-Guanidinobutanamide + H2O -> 4-Guanidinobutanoate + NH3  (cytosol)
   Genes: fbt:D770_25305 or lagg:B0E33_10030 or lic:LIC_12392

Genes: lil:LA_2153, lis:LIL_12802, cga:Celgi_2410, pmx:PERMA_1160, lic:LIC_13271, lis:LIL_12861, aka:TKWG_11425, lil:LA_1481, rgn:RGna_12855, lil:LA_2840, lil:LA_4330, lic:LIC_12761, sld:T261_0279, lis:LIL_11870, cthe:Chro_2389, grs:C7S20_17155, fbt:D770_25305, lagg:B0E33_10030, lic:LIC_12392, nsh:GXM_10276, kst:KSMBR1_2855, pmut:DPM13_18890, pho:PH0771, lic:LIC_11790, lic:LIC_11308, lil:LB_114, lil:LA_0853